Porphyrin metabolism - Chlamydia psittaci MN
KEGG pathway cpsi00860
Organism: Chlamydia psittaci MN (Prokaryotes > Bacteria > Chlamydiota > Chlamydia)
Genes are placed on KEGG's reference pathway by orthology. The organism may not use every step.
Class: Metabolism > Metabolism of cofactors and vitamins

Heme biosynthesis, plants and bacteria, glutamate => heme (module M00121, complete in this genome)
1) L-Glutamate => L-Glutamyl-tRNA(Glu). tRNA(Glu) + L-Glutamate + ATP <=> L-Glutamyl-tRNA(Glu) + Diphosphate + AMP (R05578, EC 6.1.1.17). Catalysed by glutamyl-tRNA synthetase: gltX (B599_0207).
2) L-Glutamyl-tRNA(Glu) => (S)-4-Amino-5-oxopentanoate. L-Glutamyl-tRNA(Glu) + NADPH + H+ <=> (S)-4-Amino-5-oxopentanoate + tRNA(Glu) + NADP+ (R04109, EC 1.2.1.70). Catalysed by glutamyl-tRNA reductase: B599_0035.
3) (S)-4-Amino-5-oxopentanoate => 5-Aminolevulinate. 5-Aminolevulinate <=> (S)-4-Amino-5-oxopentanoate (R02272, EC 5.4.3.8). Catalysed by glutamate-1-semialdehyde 2,1-aminomutase: B599_0679.
4) 5-Aminolevulinate => Porphobilinogen. 2 5-Aminolevulinate <=> Porphobilinogen + 2 H2O (R00036, EC 4.2.1.24). Catalysed by porphobilinogen synthase: hemB (B599_0001).
5) Porphobilinogen => Hydroxymethylbilane. 4 Porphobilinogen + H2O <=> Hydroxymethylbilane + 4 Ammonia (R00084, EC 2.5.1.61). Catalysed by hydroxymethylbilane synthase: B599_0368.
6) Hydroxymethylbilane => Uroporphyrinogen III. Hydroxymethylbilane <=> Uroporphyrinogen III + H2O (R03165, EC 4.2.1.75). Catalysed by uroporphyrinogen-III synthase: B599_0251.
7) Uroporphyrinogen III => Coproporphyrinogen III. Uroporphyrinogen III <=> Coproporphyrinogen III + 4 CO2 (R03197, EC 4.1.1.37). Catalysed by uroporphyrinogen decarboxylase: B599_0933.
8) Coproporphyrinogen III => Protoporphyrinogen IX. Coproporphyrinogen III + 2 S-Adenosyl-L-methionine <=> Protoporphyrinogen IX + 2 CO2 + 2 L-Methionine + 2 5'-Deoxyadenosine (R06895, EC 1.3.98.3). Catalysed by oxygen-independent coproporphyrinogen III oxidase: hemN (B599_0934).
9) Protoporphyrinogen IX => Protoporphyrin. Protoporphyrinogen IX + 3 Oxygen <=> Protoporphyrin + 3 Hydrogen peroxide (R03222, EC 1.3.3.4). Catalysed by protoporphyrinogen/coproporphyrinogen III oxidase: hemG (B599_0935).
10) Protoporphyrin => Heme. Protoporphyrin + Fe2+ <=> Heme + 2 H+ (R00310, EC 4.98.1.1). Catalysed by protoporphyrin/coproporphyrin ferrochelatase: hemH (B599_0155).

Heme biosynthesis, bacteria, glutamyl-tRNA => coproporphyrin III => heme (module M00926, partly present)
1) L-Glutamyl-tRNA(Glu) => (S)-4-Amino-5-oxopentanoate. Reaction R04109 (B599_0035), as in step 2 of module M00121.
2) (S)-4-Amino-5-oxopentanoate => 5-Aminolevulinate. Reaction R02272 (B599_0679), as in step 3 of module M00121.
3) 5-Aminolevulinate => Porphobilinogen. Reaction R00036 (hemB), as in step 4 of module M00121.
4) Porphobilinogen => Hydroxymethylbilane. Reaction R00084 (B599_0368), as in step 5 of module M00121.
5) Hydroxymethylbilane => Uroporphyrinogen III. Reaction R03165 (B599_0251), as in step 6 of module M00121.
6) Uroporphyrinogen III => Coproporphyrinogen III. Reaction R03197 (B599_0933), as in step 7 of module M00121.
7) Coproporphyrinogen III => Coproporphyrin III. Coproporphyrinogen III + 3 Oxygen <=> Coproporphyrin III + 3 Hydrogen peroxide (R04178, EC 1.3.3.15). Catalysed by protoporphyrinogen/coproporphyrinogen III oxidase: hemG.
8) Coproporphyrin III => Fe-coproporphyrin III. Fe-coproporphyrin III + 2 H+ <=> Coproporphyrin III + Fe2+ (R11329, EC 4.99.1.9). Catalysed by protoporphyrin/coproporphyrin ferrochelatase: hemH.
9) Fe-coproporphyrin III => Heme. Reaction R11522. No gene is listed for this step.

Further reactions
* Uroporphyrinogen I => Coproporphyrinogen I. Uroporphyrinogen I <=> Coproporphyrinogen I + 4 CO2 (R04972, EC 4.1.1.37). Catalysed by uroporphyrinogen decarboxylase: B599_0933.

Modules complete in this genome
* Heme biosynthesis, plants and bacteria, glutamate => heme (M00121)
